Reactions with no subsystem in Desulfitobacterium dehalogenans ATCC 51507 (part 2 of 2)
Subsystem of KBase model GCF_000243155.2, a genome-scale metabolic model of Desulfitobacterium dehalogenans ATCC 51507. It holds 254 reactions and 201 genes.

- Malonyl-acyl-carrierprotein- + 12-methyl-tetra-decanoyl-ACP -> CO2 + ACP + 14-methyl-3-oxo-hexa-decanoyl-ACP in the cytosol. 12-methyl-tetra-decanoyl-ACP:malonyl-[acyl-carrier-protein] C-acyltransferase (decarboxylating) (EC 2.3.1.0), encoded by DESDE_RS15875 and DESDE_RS15905.
- NADPH + H+ + 14-methyl-3-oxo-hexa-decanoyl-ACP <-> NADP + 14-methyl-3-hydroxy-hexa-decanoyl-ACP in the cytosol. 14-methyl-3-oxo-hexa-decanoyl-ACP:NADP+ oxidoreductase (EC 1.1.1.0), encoded by DESDE_RS01635 and DESDE_RS13505 and DESDE_RS07645 and DESDE_RS08020 and DESDE_RS15890 and DESDE_RS02575.
- 14-methyl-3-hydroxy-hexa-decanoyl-ACP -> H2O + 14-methyl-trans-hexa-dec-2-enoyl-ACP in the cytosol. 14-methyl-3-hydroxy-hexa-decanoyl-ACP hydro-lyase (EC 4.2.1.0), no gene assigned.
- NADH + H+ + 14-methyl-trans-hexa-dec-2-enoyl-ACP -> NAD + 14-methyl-hexa-decanoyl-ACP in the cytosol. 14-methyl-trans-hexa-dec-2-enoyl-ACP:NAD+ oxidoreductase (A-specific) (EC 1.3.1.0), no gene assigned.
- -> DNA replication in the cytosol. DNA replication, encoded by DESDE_RS04840 and DESDE_RS13880 and DESDE_RS06910 and DESDE_RS00245 and DESDE_RS10550 and DESDE_RS16065 and DESDE_RS09400 and DESDE_RS11960 and DESDE_RS00025 and DESDE_RS17855 and DESDE_RS10555 and DESDE_RS15100 and DESDE_RS13875 and DESDE_RS10920 and DESDE_RS00505 and DESDE_RS06920 and DESDE_RS00005 and DESDE_RS20595 and DESDE_RS00030 and DESDE_RS20715 and DESDE_RS02655 and DESDE_RS17350 and DESDE_RS15865 and DESDE_RS00010.
- H2O + gly-asp-L <-> Glycine + L-Aspartate in the cytosol. aminopeptidase (EC 3.4.13.18), encoded by (DESDE_RS14100 and DESDE_RS02175) or DESDE_RS11865.
- H2O + Gly-Phe <-> Glycine + L-Phenylalanine in the cytosol. Gly-Phe aminopeptidase (EC 3.4.11.2), encoded by (DESDE_RS14100 and DESDE_RS02175) or DESDE_RS11865.
- H2O + L-alanylglycine <-> Glycine + L-Alanine in the cytosol. aminopeptidase (EC 3.4.13.18), encoded by (DESDE_RS14100 and DESDE_RS02175) or DESDE_RS11865.
- H2O + Gly-Tyr <-> Glycine + L-Tyrosine in the cytosol. Gly-Try aminopeptidase (EC 3.4.11.2), encoded by (DESDE_RS14100 and DESDE_RS02175) or DESDE_RS11865.
- H2O + Gly-Gln <-> Glycine + L-Glutamine in the cytosol. aminopeptidase (EC 3.4.13.18), encoded by (DESDE_RS14100 and DESDE_RS02175) or DESDE_RS11865.
- H2O + Gly-Cys <-> Glycine + L-Cysteine in the cytosol. Gly-Cys aminopeptidase (EC 3.4.11.2), encoded by (DESDE_RS14100 and DESDE_RS02175) or DESDE_RS11865.
- H2O + gly-glu-L <-> L-Glutamate + Glycine in the cytosol. methionyl aminopeptidase, encoded by (DESDE_RS14100 and DESDE_RS02175) or DESDE_RS11865.
- ATP + L-Glutamate + 10-Formyltetrahydrofolate -> ADP + Phosphate + H+ + 10-Formyl-THF-L-glutamate in the cytosol. 10-Formyltetrahydrofolate:L-glutamate ligase (ADP-forming) (EC 6.3.2.12, 6.3.2.17), encoded by DESDE_RS18125.
- H2O + ala-L-glu-L <-> L-Glutamate + L-Alanine in the cytosol. methionyl aminopeptidase, encoded by (DESDE_RS14100 and DESDE_RS02175) or DESDE_RS11865.
- 2-Oxoglutarate + 4-Hydroxy-L-glutamate <-> L-Glutamate + 4-Hydroxy-2-oxoglutarate in the cytosol. 4-Hydroxy-L-glutamate:2-oxoglutarate aminotransferase (EC 2.6.1.23), encoded by DESDE_RS12455 and DESDE_RS09365 and DESDE_RS09005 and DESDE_RS11665.
- L-Glutamate + H+ + L-3-Cyanoalanine -> H2O + CO2 + gamma-Glutamyl-3-aminopropiononitrile in the cytosol. gamma-glutamyltranspeptidase family protein (EC 2.3.2.2), encoded by DESDE_RS16080.
- H2O + ala-L-Thr-L <-> L-Alanine + L-Threonine in the cytosol. methionyl aminopeptidase, encoded by (DESDE_RS14100 and DESDE_RS02175) or DESDE_RS11865.
- H2O + Ala-Gln <-> L-Alanine + L-Glutamine in the cytosol. aminopeptidase (EC 3.4.13.18), encoded by (DESDE_RS14100 and DESDE_RS02175) or DESDE_RS11865.
- H2O + ala-L-asp-L <-> L-Alanine + L-Aspartate in the cytosol. aminopeptidase (EC 3.4.13.18), encoded by (DESDE_RS14100 and DESDE_RS02175) or DESDE_RS11865.
- H2O + Ala-His <-> L-Alanine + L-Histidine in the cytosol. aminopeptidase (EC 3.4.13.18), encoded by (DESDE_RS14100 and DESDE_RS02175) or DESDE_RS11865.
- H2O + H+ + met-L-ala-L <-> L-Alanine + L-Methionine in the cytosol. methionyl aminopeptidase, encoded by (DESDE_RS14100 and DESDE_RS02175) or DESDE_RS11865.
- H2O + Gly-Met <-> Glycine + L-Methionine in the cytosol. aminopeptidase (EC 3.4.13.18), encoded by (DESDE_RS14100 and DESDE_RS02175) or DESDE_RS11865.
- H2O + Gly-Leu <-> Glycine + L-Leucine in the cytosol. Gly-Leu aminopeptidase (EC 3.4.11.2), encoded by (DESDE_RS14100 and DESDE_RS02175) or DESDE_RS11865.
- H2O + gly-asn-L <-> Glycine + L-Asparagine in the cytosol. methionyl aminopeptidase, encoded by (DESDE_RS14100 and DESDE_RS02175) or DESDE_RS11865.
- 24 UDP-glucose + Isopentadecanoyllipoteichoic acid (n=24), linked, unsubstituted <-> 24 UDP + Isopentadecanoyllipoteichoic acid (n=24), linked, glucose substituted in the cytosol. isopentadecanoyl-lipoteichoic acid synthesis (n=24), linked, glucose substituted (EC 2.4.1.52), encoded by DESDE_RS08210 and DESDE_RS19800.
- UDP-glucose + 1,2-Dianteisopentadecanoyl-sn-glycerol <-> UDP + Monoglucosyl-1,2 dianteisopentadecanoylglycerol in the cytosol. anteisopentadecanoyl-UDP-glucosyltransferase (monoglucosyl), encoded by DESDE_RS18220.
- UDP-glucose + Monoglucosyl-1,2 dianteisopentadecanoylglycerol <-> UDP + Diglucosyl-1,2 dianteisopentadecanoylglycerol in the cytosol. anteisopentadecanoyl-UDP-glucosyltransferase (diglucosyl), encoded by DESDE_RS18220.
- 24 ATP + 24 D-Alanine + Myristoyllipoteichoic acid (n=24), linked, unsubstituted -> 24 PPi + 24 AMP + 50 H+ + Myristoyllipoteichoic acid (n=24), linked, D-alanine substituted in the cytosol. myristoyl-lipoteichoic acid synthesis (n=24), unlinked, D-alanine substituted, encoded by DESDE_RS00700.
- Malonyl-acyl-carrierprotein- + 4-methyl-pentanoyl-ACP -> CO2 + ACP + 6-methyl-3-oxo-heptanoyl-ACP in the cytosol. 4-methyl-pentanoyl-ACP:malonyl-[acyl-carrier-protein] C-acyltransferase (decarboxylating) (EC 2.3.1.0), encoded by DESDE_RS15875 and DESDE_RS15905.
- NADPH + H+ + 6-methyl-3-oxo-heptanoyl-ACP <-> NADP + 6-methyl-3-hydroxy-heptanoyl-ACP in the cytosol. 6-methyl-3-oxo-heptanoyl-ACP:NADP+ oxidoreductase (EC 1.1.1.0), encoded by DESDE_RS01635 and DESDE_RS13505 and DESDE_RS07645 and DESDE_RS08020 and DESDE_RS15890 and DESDE_RS02575.
- UDP-glucose + 1,2-Dianteisoheptadecanoyl-sn-glycerol <-> UDP + Monoglucosyl-1,2 dianteisoheptadecanoylglycerol in the cytosol. anteisoheptadecanoyl-UDP-glucosyltransferase (monoglucosyl), encoded by DESDE_RS18220.
- UDP-glucose + Monoglucosyl-1,2 dianteisoheptadecanoylglycerol <-> UDP + Diglucosyl-1,2 dianteisoheptadecanoylglycerol in the cytosol. anteisoheptadecanoyl-UDP-glucosyltransferase (diglucosyl), encoded by DESDE_RS18220.
- 24 CDPglycerol + Diglucosyl-1,2 dianteisoheptadecanoylglycerol -> 24 CMP + 24 H+ + Anteisoheptadecanoyllipoteichoic acid (n=24), linked, unsubstituted in the cytosol. anteisoheptadecanoyl-lipoteichoic acid synthesis (n=24), linked, unsubstituted (EC 2.7.8.12), no gene assigned.
- 24 UDP-N-acetylglucosamine + Anteisoheptadecanoyllipoteichoic acid (n=24), linked, unsubstituted <-> 24 UDP + Anteisoheptadecanoyllipoteichoic acid (n=24), linked, N-acetyl-D-glucosamine in the cytosol. anteisoheptadecanoyl-lipoteichoic acid synthesis (n=24), linked, N-acetylglucosamine substituted (EC 2.7.8.-), encoded by DESDE_RS01390 and DESDE_RS09380.
- 24 UDP-glucose + Anteisoheptadecanoyllipoteichoic acid (n=24), linked, unsubstituted <-> 24 UDP + Anteisoheptadecanoyllipoteichoic acid (n=24), linked, glucose substituted in the cytosol. anteisoheptadecanoyl-lipoteichoic acid synthesis (n=24), linked, glucose substituted (EC 2.4.1.52), encoded by DESDE_RS08210 and DESDE_RS19800.
- 24 ATP + 24 D-Alanine + Anteisoheptadecanoyllipoteichoic acid (n=24), linked, unsubstituted -> 24 PPi + 24 AMP + 48 H+ + Anteisoheptadecanoyllipoteichoic acid (n=24), linked, D-alanine substituted in the cytosol. anteisoheptadecanoyl-lipoteichoic acid synthesis (n=24), unlinked, D-alanine substituted, encoded by DESDE_RS00700.
- NAD + TTP <-> NADP + H+ + dTDP in the cytosol. NAD kinase (dTTP) (EC 2.7.1.23), encoded by DESDE_RS14135.
- 24 UDP-N-acetylglucosamine + Palmitoyllipoteichoic acid (n=24), linked, unsubstituted <-> 24 UDP + Palmitoyllipoteichoic acid (n=24), linked, N-acetyl-D-glucosamine in the cytosol. palmitoyl-lipoteichoic acid synthesis (n=24), linked, N-acetylglucosamine substituted (EC 2.7.8.-), encoded by DESDE_RS01390 and DESDE_RS09380.
- H2O + gly-pro-L -> Glycine + L-Proline in the cytosol. methionyl aminopeptidase, encoded by (DESDE_RS14100 and DESDE_RS02175) or DESDE_RS11865.
- O2 + 2 2-Methylbutyryl-CoA <-> 2 H2O + 2 Tiglyl-CoA in the cytosol. (S)-2-methylbutanoyl-CoA:oxygen 2,3-oxidoreductase (EC 1.3.99.2), encoded by DESDE_RS11275 and DESDE_RS11265 and DESDE_RS18900 and DESDE_RS17470 and DESDE_RS14020.
- ATP + CoA + fa4 -> PPi + AMP + fa4coa in the cytosol. FACOAL150(anteiso) (EC 6.2.1.3), encoded by DESDE_RS05740 and DESDE_RS04605 and DESDE_RS14790 and DESDE_RS08645 and DESDE_RS14015.
- Malonyl-acyl-carrierprotein- + 6-methyl-heptanoyl-ACP -> CO2 + ACP + 8-methyl-3-oxo-nonanoyl-ACP in the cytosol. 6-methyl-heptanoyl-ACP:malonyl-[acyl-carrier-protein] C-acyltransferase (decarboxylating) (EC 2.3.1.0), encoded by DESDE_RS15875 and DESDE_RS15905.
- NADPH + H+ + 8-methyl-3-oxo-nonanoyl-ACP <-> NADP + 8-methyl-3-hydroxy-nonanoyl-ACP in the cytosol. 8-methyl-3-oxo-nonanoyl-ACP:NADP+ oxidoreductase (EC 1.1.1.0), encoded by DESDE_RS01635 and DESDE_RS13505 and DESDE_RS07645 and DESDE_RS08020 and DESDE_RS15890 and DESDE_RS02575.
- CO2 + Acetyl-CoA + H+ + Reducedferredoxin <-> CoA + Pyruvate + Oxidizedferredoxin in the cytosol. pyruvate ferredoxin oxidoreductase (EC 1.2.7.1), encoded by DESDE_RS10430 or DESDE_RS10425 or DESDE_RS10420 or (DESDE_RS00190 and DESDE_RS19835).
- TPP + ALCTT <-> Pyruvate + 2-Hydroxyethyl-ThPP in the cytosol. 2-Acetolactate pyruvate-lyase (carboxylating) (EC 2.2.1.6), encoded by DESDE_RS09630 and DESDE_RS09625 and DESDE_RS14685 and DESDE_RS03950 and DESDE_RS14680.
- 2-Oxobutyrate + 2-Hydroxyethyl-ThPP <-> TPP + 2-Aceto-2-hydroxybutanoate in the cytosol. (S)-2-Aceto-2-hydroxybutanoate pyruvate-lyase (carboxylating) (EC 2.2.1.6), encoded by DESDE_RS09630 and DESDE_RS09625 and DESDE_RS14685 and DESDE_RS03950 and DESDE_RS14680.
- 24 UDP-N-acetylglucosamine + Anteisopentadecanoyllipoteichoic acid (n=24), linked, unsubstituted <-> 24 UDP + Anteisopentadecanoyllipoteichoic acid (n=24), linked, N-acetyl-D-glucosamine in the cytosol. anteisopentadecanoyl-lipoteichoic acid synthesis (n=24), linked, N-acetylglucosamine substituted (EC 2.7.8.-), encoded by DESDE_RS01390 and DESDE_RS09380.
- ATP + H2CO3 + AIR -> ADP + Phosphate + H+ + 5'-Phosphoribosyl-4-carboxy-5-aminoimidazole in the cytosol. NCAIR synthetase and NCAIR mutase, encoded by DESDE_RS06660.
- 24 ATP + 24 D-Alanine + Isopentadecanoyllipoteichoic acid (n=24), linked, unsubstituted -> 24 PPi + 24 AMP + 48 H+ + Isopentadecanoyllipoteichoic acid (n=24), linked, D-alanine substituted in the cytosol. isopentadecanoyl-lipoteichoic acid synthesis (n=24), unlinked, D-alanine substituted, encoded by DESDE_RS00700.
- H2O + AIR <-> 0.5 O2 + Phosphate + H+ + Glycolaldehyde + Toxopyrimidine in the cytosol. 4-amino-5-hydroxymethyl-2-methylpyrimidine synthetase, encoded by DESDE_RS09790.
- Acetyl-CoA + Carboxybiotin-carboxyl-carrier protein -> Malonyl-CoA + Holo-[carboxylase] in the cytosol. Acetyl-CoA:carbon-dioxide ligase (ADP-forming) (EC 6.4.1.2), encoded by DESDE_RS09415 and DESDE_RS03845 and DESDE_RS09420.
- H+ + dATP + GMP <-> GDP + dADP in the cytosol. guanylate kinase (GMP:dATP), encoded by DESDE_RS16220.
- -> RNA transcription in the cytosol. RNA transcription, encoded by DESDE_RS20695 and DESDE_RS17345 and DESDE_RS02030 and DESDE_RS15720 and DESDE_RS02205 and DESDE_RS15870 and DESDE_RS09315 and DESDE_RS14950 and DESDE_RS02025.
- UDP-glucose + 1,2-Diisotetradecanoyl-sn-glycerol <-> UDP + Monoglucosyl-1,2 diisotetradecanoylglycerol in the cytosol. isotetradecanoyl-UDP-glucosyltransferase (monoglucosyl), encoded by DESDE_RS18220.
- UDP-glucose + Monoglucosyl-1,2 diisotetradecanoylglycerol <-> UDP + Diglucosyl-1,2 diisotetradecanoylglycerol in the cytosol. isotetradecanoyl-UDP-glucosyltransferase (diglucosyl), encoded by DESDE_RS18220.
- H2O + NAD + Aminoacetaldehyde -> NADH + Glycine + 2 H+ in the cytosol. aldehyde dehydrogenase (aminoacetaldehyde, NAD), encoded by DESDE_RS07860 and DESDE_RS03945.
- 24 ATP + 24 D-Alanine + Isotetradecanoyllipoteichoic acid (n=24), linked, unsubstituted -> 24 PPi + 24 AMP + 48 H+ + Isotetradecanoyllipoteichoic acid (n=24), linked, D-alanine substituted in the cytosol. isotetradecanoyl-lipoteichoic acid synthesis (n=24), unlinked, D-alanine substituted, encoded by DESDE_RS00700.
- H2O + Ala-Leu -> L-Alanine + L-Leucine in the cytosol. aminopeptidase (EC 3.4.13.18), encoded by (DESDE_RS14100 and DESDE_RS02175) or DESDE_RS11865.
- 24 UDP-glucose + Myristoyllipoteichoic acid (n=24), linked, unsubstituted <-> 24 UDP + Myristoyllipoteichoic acid (n=24), linked, glucose substituted in the cytosol. myristoyl-lipoteichoic acid synthesis (n=24), linked, glucose substituted (EC 2.4.1.52), encoded by DESDE_RS08210 and DESDE_RS19800.
- ATP + CoA + fa12 -> PPi + AMP + fa12coa in the cytosol. FACOAL170(anteiso) (EC 6.2.1.3), encoded by DESDE_RS05740 and DESDE_RS14790 and DESDE_RS04605 and DESDE_RS08645 and DESDE_RS14015.
- -> Protein biosynthesis in the cytosol. Protein biosynthesis, encoded by DESDE_RS20260 and DESDE_RS06925 and DESDE_RS01055 and DESDE_RS02015 and DESDE_RS02120 and DESDE_RS17965 and DESDE_RS01955 and DESDE_RS14575 and DESDE_RS02075 and DESDE_RS13885 and DESDE_RS02185 and DESDE_RS16995 and DESDE_RS00270 and DESDE_RS06930 and DESDE_RS16055 and DESDE_RS02090 and DESDE_RS00945 and DESDE_RS15065 and DESDE_RS15740 and DESDE_RS06935 and DESDE_RS02085 and DESDE_RS19240 and DESDE_RS18005 and DESDE_RS02115 and DESDE_RS02210 and DESDE_RS01990 and DESDE_RS17745 and DESDE_RS02880 and DESDE_RS02190 and DESDE_RS16575 and DESDE_RS02045 and DESDE_RS07010 and DESDE_RS02095 and DESDE_RS14580 and DESDE_RS00645 and DESDE_RS02065 and DESDE_RS14505 and DESDE_RS14910 and DESDE_RS17560 and DESDE_RS02110 and DESDE_RS18130 and DESDE_RS02885 and DESDE_RS02010 and DESDE_RS20575 and DESDE_RS20175 and DESDE_RS19250 and DESDE_RS02040 and DESDE_RS02145 and DESDE_RS15990 and DESDE_RS02150 and DESDE_RS00815 and DESDE_RS00955 and DESDE_RS02020 and DESDE_RS02155 and DESDE_RS20230 and DESDE_RS02105 and DESDE_RS00040 and DESDE_RS02070 and DESDE_RS20590 and DESDE_RS02135 and DESDE_RS02195 and DESDE_RS02160 and DESDE_RS00940 and DESDE_RS00545 and DESDE_RS00960 and DESDE_RS15710 and DESDE_RS02100 and DESDE_RS17850 and DESDE_RS17555 and DESDE_RS19245 and DESDE_RS02080 and DESDE_RS02125 and DESDE_RS02140 and DESDE_RS02200 and DESDE_RS02060 and DESDE_RS07335 and DESDE_RS01940 and DESDE_RS20600 and DESDE_RS02130 and DESDE_RS18015.
- UDP-glucose + 1,2-Diacyl-sn-glycerol dioctadecanoyl <-> UDP + Monoglucosyl-1,2 distearoylglycerol in the cytosol. stearoyl-UDP-glucosyltransferase (monoglucosyl), encoded by DESDE_RS18220.
- UDP-glucose + Monoglucosyl-1,2 distearoylglycerol <-> UDP + Diglucosyl-1,2 distearoylglycerol in the cytosol. stearoyl-UDP-glucosyltransferase (diglucosyl), encoded by DESDE_RS18220.
- 24 CDPglycerol + Diglucosyl-1,2 distearoylglycerol -> 24 CMP + 24 H+ + Stearoyllipoteichoic acid (n=24), linked, unsubstituted in the cytosol. stearoyl-lipoteichoic acid synthesis (n=24), linked, unsubstituted (EC 2.7.8.12), no gene assigned.
- 24 UDP-N-acetylglucosamine + Stearoyllipoteichoic acid (n=24), linked, unsubstituted <-> 24 UDP + Stearoyllipoteichoic acid (n=24), linked, N-acetyl-D-glucosamine in the cytosol. stearoyl-lipoteichoic acid synthesis (n=24), linked, N-acetylglucosamine substituted (EC 2.7.8.-), encoded by DESDE_RS01390 and DESDE_RS09380.
- 24 UDP-glucose + Stearoyllipoteichoic acid (n=24), linked, unsubstituted <-> 24 UDP + Stearoyllipoteichoic acid (n=24), linked, glucose substituted in the cytosol. stearoyl-lipoteichoic acid synthesis (n=24), linked, glucose substituted (EC 2.4.1.52), encoded by DESDE_RS08210 and DESDE_RS19800.
- 24 ATP + 24 D-Alanine + Stearoyllipoteichoic acid (n=24), linked, unsubstituted -> 24 PPi + 24 AMP + 48 H+ + Stearoyllipoteichoic acid (n=24), linked, D-alanine substituted in the cytosol. stearoyl-lipoteichoic acid synthesis (n=24), unlinked, D-alanine substituted, encoded by DESDE_RS00700.
- Malonyl-acyl-carrierprotein- + 12-methyl-tridecanoyl-ACP -> CO2 + ACP + 14-methyl-3-oxo-pentadecanoyl-ACP in the cytosol. 12-methyl-tridecanoyl-ACP:malonyl-[acyl-carrier-protein] C-acyltransferase (decarboxylating) (EC 2.3.1.0), encoded by DESDE_RS15875 and DESDE_RS15905.
- NADPH + H+ + 14-methyl-3-oxo-pentadecanoyl-ACP <-> NADP + 14-methyl-3-hydroxy-pentadecanoyl-ACP in the cytosol. 14-methyl-3-oxo-pentadecanoyl-ACP:NADP+ oxidoreductase (EC 1.1.1.0), encoded by DESDE_RS01635 and DESDE_RS13505 and DESDE_RS07645 and DESDE_RS08020 and DESDE_RS15890 and DESDE_RS02575.
- 24 ATP + 24 D-Alanine + Palmitoyllipoteichoic acid (n=24), linked, unsubstituted -> 24 PPi + 24 AMP + 48 H+ + Palmitoyllipoteichoic acid (n=24), linked, D-alanine substituted in the cytosol. palmitoyl-lipoteichoic acid synthesis (n=24), unlinked, D-alanine substituted, encoded by DESDE_RS00700.
- 24 ATP + 24 D-Alanine + Isohexadecanoyllipoteichoic acid (n=24), linked, unsubstituted -> 24 PPi + 24 AMP + 48 H+ + Isohexadecanoyllipoteichoic acid (n=24), linked, D-alanine substituted in the cytosol. isohexadecanoyl-lipoteichoic acid synthesis (n=24), unlinked, D-alanine substituted, encoded by DESDE_RS00700.
- 24 UDP-glucose + Anteisopentadecanoyllipoteichoic acid (n=24), linked, unsubstituted <-> 24 UDP + Anteisopentadecanoyllipoteichoic acid (n=24), linked, glucose substituted in the cytosol. anteisopentadecanoyl-lipoteichoic acid synthesis (n=24), linked, glucose substituted (EC 2.4.1.52), encoded by DESDE_RS08210 and DESDE_RS19800.
- UDP-glucose + 1,2-Diisoheptadecanoyl-sn-glycerol <-> UDP + Monoglucosyl-1,2 diisoheptadecanoylglycerol in the cytosol. isoheptadecanoyl-UDP-glucosyltransferase (monoglucosyl), encoded by DESDE_RS18220.
- UDP-glucose + Monoglucosyl-1,2 diisoheptadecanoylglycerol <-> UDP + Diglucosyl-1,2 diisoheptadecanoylglycerol in the cytosol. isoheptadecanoyl-UDP-glucosyltransferase (diglucosyl), encoded by DESDE_RS18220.
- 24 CDPglycerol + Diglucosyl-1,2 diisoheptadecanoylglycerol -> 24 CMP + 24 H+ + Isoheptadecanoyllipoteichoic acid (n=24), linked, unsubstituted in the cytosol. isoheptadecanoyl-lipoteichoic acid synthesis (n=24), linked, unsubstituted (EC 2.7.8.12), no gene assigned.
- 24 UDP-N-acetylglucosamine + Isoheptadecanoyllipoteichoic acid (n=24), linked, unsubstituted <-> 24 UDP + Isoheptadecanoyllipoteichoic acid (n=24), linked, N-acetyl-D-glucosamine in the cytosol. isoheptadecanoyl-lipoteichoic acid synthesis (n=24), linked, N-acetylglucosamine substituted (EC 2.7.8.-), encoded by DESDE_RS01390 and DESDE_RS09380.
- 24 UDP-glucose + Isoheptadecanoyllipoteichoic acid (n=24), linked, unsubstituted <-> 24 UDP + Isoheptadecanoyllipoteichoic acid (n=24), linked, glucose substituted in the cytosol. isoheptadecanoyl-lipoteichoic acid synthesis (n=24), linked, glucose substituted (EC 2.4.1.52), encoded by DESDE_RS08210 and DESDE_RS19800.
- 24 ATP + 24 D-Alanine + Isoheptadecanoyllipoteichoic acid (n=24), linked, unsubstituted -> 24 PPi + 24 AMP + 48 H+ + Isoheptadecanoyllipoteichoic acid (n=24), linked, D-alanine substituted in the cytosol. isoheptadecanoyl-lipoteichoic acid synthesis (n=24), unlinked, D-alanine substituted, encoded by DESDE_RS00700.
- 45 UDPglucuronate + 45 UDP-N-acetyl-D-galactosamine <-> 45 UDP + 45 UMP + teichuronic acid (GlcA + GalNac, 45 repeating unit) in the cytosol. teichuronic acid (n=45), unlinked, GalNAc-GlcA repeated, encoded by DESDE_RS18745.
- Citrate <-> Acetate + Oxaloacetate in the cytosol. citrate oxaloacetate-lyase (forming acetate from the pro-S carboxymethyl group of citrate) (EC 4.1.3.6), encoded by DESDE_RS17295 or DESDE_RS17290 or DESDE_RS17300.
- ALCTT <-> 2-Oxo-3-hydroxyisovalerate in the cytosol. 2-Acetolactate methylmutase (EC 5.4.99.3), encoded by DESDE_RS09635.
- hexadecanoyl-acp + Malonyl-acyl-carrierprotein- -> CO2 + ACP + 3-Oxooctodecanoyl-ACP in the cytosol. 3-Oxooctodecanoyl-ACP:malonyl-[acyl-carrier-protein] C-acyltransferase (decarboxylating) (EC 2.3.1.0), encoded by DESDE_RS15875 and DESDE_RS15905.
- NADPH + H+ + 3-Oxooctodecanoyl-ACP <-> NADP + 3-Hydroxyoctodecanoyl-ACP in the cytosol. 3-Hydroxyoctodecanoyl-ACP:NADP+ oxidoreductase (EC 1.1.1.0), encoded by DESDE_RS01635 and DESDE_RS13505 and DESDE_RS07645 and DESDE_RS08020 and DESDE_RS15890 and DESDE_RS02575.
- 24 UDP-N-acetylglucosamine + Isopentadecanoyllipoteichoic acid (n=24), linked, unsubstituted <-> 24 UDP + Isopentadecanoyllipoteichoic acid (n=24), linked, N-acetyl-D-glucosamine in the cytosol. isopentadecanoyl-lipoteichoic acid synthesis (n=24), linked, N-acetylglucosamine substituted (EC 2.7.8.-), encoded by DESDE_RS01390 and DESDE_RS09380.
- H2O + 5-Hydroxyisourate -> CO2 + H+ + (R)-Allantoin in the cytosol. rxn04132, no gene assigned.
- 24 ATP + 24 D-Alanine + Anteisopentadecanoyllipoteichoic acid (n=24), linked, unsubstituted -> 24 PPi + 24 AMP + 47 H+ + Anteisopentadecanoyllipoteichoic acid (n=24), linked, D-alanine substituted in the cytosol. anteisopentadecanoyl-lipoteichoic acid synthesis (n=24), unlinked, D-alanine substituted, encoded by DESDE_RS00700.
- D-mannose-6-phosphate <-> D-fructose-6-phosphate in the cytosol. D-mannose-6-phosphate aldose-ketose-isomerase (EC 5.3.1.8), encoded by DESDE_RS08275 and DESDE_RS11365.
- D-glucose-6-phosphate <-> D-fructose-6-phosphate in the cytosol. D-glucose-6-phosphate aldose-ketose-isomerase (EC 5.3.1.9), encoded by DESDE_RS12865.
- ATP + CoA + fa1 -> PPi + AMP + fa1coa in the cytosol. FACOAL140(ISO) (EC 6.2.1.3), encoded by DESDE_RS05740 and DESDE_RS14790 and DESDE_RS04605 and DESDE_RS08645 and DESDE_RS14015.
- 24 UDP-glucose + Isotetradecanoyllipoteichoic acid (n=24), linked, unsubstituted <-> 24 UDP + Isotetradecanoyllipoteichoic acid (n=24), linked, glucose substituted in the cytosol. isotetradecanoyl-lipoteichoic acid synthesis (n=24), linked, glucose substituted (EC 2.4.1.52), encoded by DESDE_RS08210 and DESDE_RS19800.
- H+ + Glycerol-3-phosphate + Palmitoyl-CoA -> CoA + 1-hexadecanoyl-sn-glycerol 3-phosphate in the cytosol. glycerol-3-phosphate: acyl-coa acyltransferase (16:0) (EC 2.3.1.15), encoded by DESDE_RS13700 and DESDE_RS15910.
- Palmitoyl-CoA + 1-hexadecanoyl-sn-glycerol 3-phosphate -> CoA + 1,2-dihexadecanoyl-sn-glycerol 3-phosphate in the cytosol. palmitoyl-1-acylglycerol-3-phosphate O-acyltransferase (EC 2.3.1.51), encoded by DESDE_RS13730.
- ATP + CoA + fa11 -> PPi + AMP + fa11coa in the cytosol. FACOAL170(ISO) (EC 6.2.1.3), encoded by DESDE_RS05740 and DESDE_RS14790 and DESDE_RS04605 and DESDE_RS08645 and DESDE_RS14015.
- UDP-glucose + 1,2-Diisohexadecanoyl-sn-glycerol <-> UDP + Monoglucosyl-1,2 diisohexadecanoylglycerol in the cytosol. isohexadecanoyl-UDP-glucosyltransferase (monoglucosyl), encoded by DESDE_RS18220.
- UDP-glucose + Monoglucosyl-1,2 diisohexadecanoylglycerol <-> UDP + Diglucosyl-1,2 diisohexadecanoylglycerol in the cytosol. isohexadecanoyl-UDP-glucosyltransferase (diglucosyl), encoded by DESDE_RS18220.
- UDP-glucose + 1,2-Diacyl-sn-glycerol dihexadecanoyl <-> UDP + Monoglucosyl-1,2 dipalmitoylglycerol in the cytosol. palmitoyl-UDP-glucosyltransferase (monoglucosyl), encoded by DESDE_RS18220.
- UDP-glucose + Monoglucosyl-1,2 dipalmitoylglycerol <-> UDP + Diglucosyl-1,2 dipalmitoylglycerol in the cytosol. palmitoyl-UDP-glucosyltransferase (diglucosyl), encoded by DESDE_RS18220.
- 24 UDP-glucose + Isohexadecanoyllipoteichoic acid (n=24), linked, unsubstituted <-> 24 UDP + Isohexadecanoyllipoteichoic acid (n=24), linked, glucose substituted in the cytosol. isohexadecanoyl-lipoteichoic acid synthesis (n=24), linked, glucose substituted (EC 2.4.1.52), encoded by DESDE_RS08210 and DESDE_RS19800.
- ATP + CoA + fa3 -> PPi + AMP + fa3coa in the cytosol. FACOAL150(ISO) (EC 6.2.1.3), encoded by DESDE_RS05740 and DESDE_RS14790 and DESDE_RS04605 and DESDE_RS08645 and DESDE_RS14015.
- NAD + Dihydrolipoamide <-> NADH + H+ + Lipoamide in the cytosol. Dihydrolipoamide:NAD+ oxidoreductase (EC 1.8.1.4), encoded by DESDE_RS16785.
- 24 UDP-N-acetylglucosamine + Isohexadecanoyllipoteichoic acid (n=24), linked, unsubstituted <-> 24 UDP + Isohexadecanoyllipoteichoic acid (n=24), linked, N-acetyl-D-glucosamine in the cytosol. isohexadecanoyl-lipoteichoic acid synthesis (n=24), linked, N-acetylglucosamine substituted (EC 2.7.8.-), encoded by DESDE_RS01390 and DESDE_RS09380.
- Phosphate + Glycogen <-> Glucose-1-phosphate + glycogen(n-1) in the cytosol. 1,4-alpha-glucan-branching enzyme, encoded by DESDE_RS12890.
- H2O + 5-Hydroxyisourate -> CO2 + H+ + Allantoin in the cytosol. rxn04133, no gene assigned.
- H2O + Allantoin <-> Allantoate in the cytosol. Allantoin amidohydrolase (EC 3.5.2.5), encoded by DESDE_RS05575 and DESDE_RS05580.
- NADH + H+ + Nitrous oxide -> H2O + NAD + N2 in the cytosol. Nitrogen:(NAD) oxidoreductase (N2O-forming) (EC 1.7.99.6), encoded by DESDE_RS00905.
- UDP-glucose + 1,2-Diisopentadecanoyl-sn-glycerol <-> UDP + Monoglucosyl-1,2 diisopentadecanoylglycerol in the cytosol. isopentadecanoyl-UDP-glucosyltransferase (monoglucosyl), encoded by DESDE_RS18220.
- UDP-glucose + Monoglucosyl-1,2 diisopentadecanoylglycerol <-> UDP + Diglucosyl-1,2 diisopentadecanoylglycerol in the cytosol. isopentadecanoyl-UDP-glucosyltransferase (diglucosyl), encoded by DESDE_RS18220.
- H2O + Acetamide -> NH3 + Acetate in the cytosol. Acetamide amidohydrolase (EC 3.5.1.4), encoded by DESDE_RS01350.
- Malonyl-acyl-carrierprotein- + 8-methyl-nonanoyl-ACP -> CO2 + ACP + 10-methyl-3-oxo-undecanoyl-ACP in the cytosol. 8-methyl-nonanoyl-ACP:malonyl-[acyl-carrier-protein] C-acyltransferase (decarboxylating) (EC 2.3.1.0), encoded by DESDE_RS15875 and DESDE_RS15905.
- NADPH + H+ + 10-methyl-3-oxo-undecanoyl-ACP <-> NADP + 10-methyl-3-hydroxy-undecanoyl-ACP in the cytosol. 10-methyl-3-oxo-undecanoyl-ACP:NADP+ oxidoreductase (EC 1.1.1.0), encoded by DESDE_RS01635 and DESDE_RS13505 and DESDE_RS07645 and DESDE_RS08020 and DESDE_RS15890 and DESDE_RS02575.
- UDP-glucose + 1,2-Diacyl-sn-glycerol ditetradecanoyl <-> UDP + Monoglucosyl-1,2 dimyristoylglycerol in the cytosol. myristoyl-UDP-glucosyltransferase (monoglucosyl), encoded by DESDE_RS18220.
- UDP-glucose + Monoglucosyl-1,2 dimyristoylglycerol <-> UDP + Diglucosyl-1,2 dimyristoylglycerol in the cytosol. myristoyl-UDP-glucosyltransferase (diglucosyl), encoded by DESDE_RS18220.
- 24 UDP-N-acetylglucosamine + Myristoyllipoteichoic acid (n=24), linked, unsubstituted <-> 24 UDP + Myristoyllipoteichoic acid (n=24), linked, N-acetyl-D-glucosamine in the cytosol. myristoyl-lipoteichoic acid synthesis (n=24), linked, N-acetylglucosamine substituted (EC 2.7.8.-), encoded by DESDE_RS01390 and DESDE_RS09380.
- H2O + Cystathionine -> NH3 + Pyruvate + Homocysteine in the cytosol. Cystathionine L-homocysteine-lyase (deaminating) (EC 4.4.1.8), encoded by DESDE_RS17415.
- O2 + 2 Isobutyryl-CoA -> 2 H2O + 2 Methacrylyl-CoA in the cytosol. 2-Methylpropanoyl-CoA:oxygen 2,3-oxidoreductase (EC 1.3.99.2), encoded by DESDE_RS11275 and DESDE_RS11265 and DESDE_RS18900 and DESDE_RS17470 and DESDE_RS14020.
- 24 UDP-N-acetylglucosamine + Isotetradecanoyllipoteichoic acid (n=24), linked, unsubstituted <-> 24 UDP + Isotetradecanoyllipoteichoic acid (n=24), linked, N-acetyl-D-glucosamine in the cytosol. isotetradecanoyl-lipoteichoic acid synthesis (n=24), linked, N-acetylglucosamine substituted (EC 2.7.8.-), encoded by DESDE_RS01390 and DESDE_RS09380.
- Malonyl-acyl-carrierprotein- + 10-methyl-undecanoyl-ACP -> CO2 + ACP + 12-methyl-3-oxo-tridecanoyl-ACP in the cytosol. 10-methyl-undecanoyl-ACP:malonyl-[acyl-carrier-protein] C-acyltransferase (decarboxylating) (EC 2.3.1.0), encoded by DESDE_RS15875 and DESDE_RS15905.
- NADPH + H+ + 12-methyl-3-oxo-tridecanoyl-ACP <-> NADP + 12-methyl-3-hydroxy-tridecanoyl-ACP in the cytosol. 12-methyl-3-oxo-tridecanoyl-ACP:NADP+ oxidoreductase (EC 1.1.1.0), encoded by DESDE_RS01635 and DESDE_RS13505 and DESDE_RS07645 and DESDE_RS08020 and DESDE_RS15890 and DESDE_RS02575.
- H+ + 5-Methylthioadenosine + L-Homoserine -> H2O + S-Adenosyl-L-methionine in the cytosol. S-Adenosyl-L-methionine hydrolase (EC 3.3.1.2), no gene assigned.
- H2O + 30 UDP-glucose + 30 UDP-N-acetyl-D-galactosamine -> 30 UDP + 30 H+ + 30 UMP + tcam in the cytosol. TECA4S, no gene assigned.
- Isopentenyldiphosphate + all-trans-Heptaprenyl diphosphate -> PPi + H+ + Farnesylfarnesylgeraniol in the cytosol. rxn12008 (EC 2.5.1.-), no gene assigned.
- O2 + 2-Octaprenyl-6-methoxyphenol -> H2O + 2-Octaprenyl-6-methoxy-1,4-benzoquinone in the cytosol. 2-octaprenyl-6-methoxyphenol hydroxylase, no gene assigned.
- H2O + Adenosine 3-5-bisphosphate -> Phosphate + AMP in the cytosol. Adenosine 3',5'-bisphosphate 3'-phosphohydrolase (EC 3.1.3.7), no gene assigned.
- NAD + 4-Hydroxy-benzylalcohol -> NADH + H+ + p-Hydroxybenzaldehyde in the cytosol. 4-hydroxy-benzyl-alcohol dehydrogenase, no gene assigned.
- O2 + 2 2-Octaprenylphenol -> 2 2-Octaprenyl-6-hydroxyphenol in the cytosol. 2-octaprenylphenol hydroxylase, no gene assigned.
- 45 CDPglycerol + N-Acetyl-beta-D-mannosaminyl-1,4-N-acetyl-D- glucosaminyldiphosphoundecaprenol -> 45 CMP + 45 H+ + Prenol-45n teichoic acid in the cytosol. CDP-glycerol:poly(glycerophosphate) glycerophosphotransferase (EC 2.7.8.12), no gene assigned.
- 45 UDP-glucose + Prenol-45n teichoic acid <-> 45 UDP + Prenol-45n teichoic acid-glucose substituted in the cytosol. Poly(glycerol-phosphate) alpha-glucosyltransferase (EC 2.4.1.52), encoded by DESDE_RS08210 and DESDE_RS19800.
- 45 ATP + 45 D-Alanine + Prenol-45n teichoic acid -> 45 PPi + 45 AMP + 90 H+ + Prenol-45n teichoic acid-alanine substituted in the cytosol. D-alanine-poly(phosphoribitol) ligase (EC 6.1.1.13), encoded by DESDE_RS00690 and DESDE_RS00695 and DESDE_RS00685 and DESDE_RS00700.
- H2O + trdox + Peptide-L-methionine <-> trdrd + Peptide-L-methionine (R)-S-oxide in the cytosol. peptide-methionine:thioredoxin-disulfide S-oxidoreductase (EC 1.8.4.12), encoded by DESDE_RS10365.
- H2O2 + trdrd -> 2 H2O + trdox in the cytosol. hydrogen peroxide reductase (thioredoxin) (EC 1.11.1.-), encoded by DESDE_RS09940 and DESDE_RS14565.